One subsystem of Gut microbiome atlas model msp_0897, a genome-scale metabolic model of Candidatus Gastranaerophilales sp3 (metagenomic species pangenome msp_0897): 138 reactions.
The model file names no subsystems; reactions are grouped by the subsystem or pathway that their identifiers have in BiGG, VMH, KEGG or MetaCyc, so a group may be only a fragment of its pathway.

1. t_Cl
   Cl- [boundary] <=> Cl- [cytosol]

2. t_Sulfate
   Sulfate [boundary] <=> Sulfate [cytosol]

3. t_Cu2+
   Cu2+ [boundary] <=> Cu2+ [cytosol]

4. t_Mg
   Mg [boundary] <=> Mg [cytosol]

5. t_Ca2+
   Ca2+ [boundary] <=> Ca2+ [cytosol]

6. t_NH3
   NH3 [boundary] <=> NH3 [cytosol]

7. t_H2O
   H2O [boundary] <=> H2O [cytosol]

8. t_Biomass
   Biomass [boundary] <=> Biomass [cytosol]

9. t_Butyrate
   Butyrate [boundary] <=> Butyrate [cytosol]

10. t_D-Lactate
   D-Lactate [boundary] <=> D-Lactate [cytosol]

11. t_Ethanol
   Ethanol [boundary] <=> Ethanol [cytosol]

12. t_Formate
   Formate [boundary] <=> Formate [cytosol]

13. t_H2
   H2 [boundary] <=> H2 [cytosol]

14. t_L-Lactate
   L-Lactate [boundary] <=> L-Lactate [cytosol]

15. t_Phosphate
   Phosphate [boundary] <=> Phosphate [cytosol]

16. t_O2
   O2 [boundary] <=> O2 [cytosol]

17. t_D-Glucose
   D-Glucose [boundary] <=> D-Glucose [cytosol]

18. t_CO2
   CO2 [boundary] <=> CO2 [cytosol]

19. t_Acetate
   Acetate [boundary] <=> Acetate [cytosol]

20. t_H2S
   H2S [boundary] <=> H2S [cytosol]

21. t_Fe2
   Fe2+ [boundary] <=> Fe2+ [cytosol]

22. t_fe3
   fe3 [boundary] <=> fe3 [cytosol]

23. t_Acetaldehyde
   Acetaldehyde [boundary] <=> Acetaldehyde [cytosol]

24. t_Adenosine
   Adenosine [boundary] <=> Adenosine [cytosol]

25. t_AMP
   AMP [boundary] <=> AMP [cytosol]

26. t_Amylotriose
   Amylotriose [boundary] <=> Amylotriose [cytosol]

27. t_BIOT
   BIOT [boundary] <=> BIOT [cytosol]

28. t_Choline
   Choline [boundary] <=> Choline [cytosol]

29. t_Cytidine
   Cytidine [boundary] <=> Cytidine [cytosol]

30. t_Cytosine
   Cytosine [boundary] <=> Cytosine [cytosol]

31. t_DAlanine
   D-Alanine [boundary] <=> D-Alanine [cytosol]

32. t_Deoxyadenosine
   Deoxyadenosine [boundary] <=> Deoxyadenosine [cytosol]

33. t_Deoxycytidine
   Deoxycytidine [boundary] <=> Deoxycytidine [cytosol]

34. t_Deoxyguanosine
   Deoxyguanosine [boundary] <=> Deoxyguanosine [cytosol]

35. t_Deoxyinosine
   Deoxyinosine [boundary] <=> Deoxyinosine [cytosol]

36. t_Deoxyuridine
   Deoxyuridine [boundary] <=> Deoxyuridine [cytosol]

37. t_DRibose
   D-Ribose [boundary] <=> D-Ribose [cytosol]

38. t_DSerine
   D-Serine [boundary] <=> D-Serine [cytosol]

39. t_Glycerol
   Glycerol [boundary] <=> Glycerol [cytosol]

40. t_GSH
   GSH [boundary] <=> GSH [cytosol]

41. t_Guanine
   Guanine [boundary] <=> Guanine [cytosol]

42. t_H2S2O3
   H2S2O3 [boundary] <=> H2S2O3 [cytosol]

43. t_Heme
   Heme [boundary] <=> Heme [cytosol]

44. t_Homocysteine
   Homocysteine [boundary] <=> Homocysteine [cytosol]

45. t_HYXN
   HYXN [boundary] <=> HYXN [cytosol]

46. t_Inosine
   Inosine [boundary] <=> Inosine [cytosol]

47. t_LAlanine
   L-Alanine [boundary] <=> L-Alanine [cytosol]

48. t_LArginine
   L-Arginine [boundary] <=> L-Arginine [cytosol]

49. t_LAsparagine
   L-Asparagine [boundary] <=> L-Asparagine [cytosol]

50. t_LAspartate
   L-Aspartate [boundary] <=> L-Aspartate [cytosol]

51. t_LCysteine
   L-Cysteine [boundary] <=> L-Cysteine [cytosol]

52. t_LGlutamate
   L-Glutamate [boundary] <=> L-Glutamate [cytosol]

53. t_LGlutamine
   L-Glutamine [boundary] <=> L-Glutamine [cytosol]

54. t_LHistidine
   L-Histidine [boundary] <=> L-Histidine [cytosol]

55. t_LInositol
   L-Inositol [boundary] <=> L-Inositol [cytosol]

56. t_LIsoleucine
   L-Isoleucine [boundary] <=> L-Isoleucine [cytosol]

57. t_LLeucine
   L-Leucine [boundary] <=> L-Leucine [cytosol]

58. t_LLysine
   L-Lysine [boundary] <=> L-Lysine [cytosol]

59. t_LMethionine
   L-Methionine [boundary] <=> L-Methionine [cytosol]

60. t_LPhenylalanine
   L-Phenylalanine [boundary] <=> L-Phenylalanine [cytosol]

61. t_LThreonine
   L-Threonine [boundary] <=> L-Threonine [cytosol]

62. t_LTryptophan
   L-Tryptophan [boundary] <=> L-Tryptophan [cytosol]

63. t_LTyrosine
   L-Tyrosine [boundary] <=> L-Tyrosine [cytosol]

64. t_LValine
   L-Valine [boundary] <=> L-Valine [cytosol]

65. t_Maltose
   Maltose [boundary] <=> Maltose [cytosol]

66. t_Niacin
   Niacin [boundary] <=> Niacin [cytosol]

67. t_Ornithine
   Ornithine [boundary] <=> Ornithine [cytosol]

68. t_PPi
   PPi [boundary] <=> PPi [cytosol]

69. t_XAN
   XAN [boundary] <=> XAN [cytosol]

70. t_(R)3Hydroxybutanoate
   (R)-3-Hydroxybutanoate [boundary] <=> (R)-3-Hydroxybutanoate [cytosol]

71. t_1,3Propanediol
   1,3-Propanediol [boundary] <=> 1,3-Propanediol [cytosol]

72. t_5Deoxyadenosine
   5'-Deoxyadenosine [boundary] <=> 5'-Deoxyadenosine [cytosol]

73. t_Acetoacetate
   Acetoacetate [boundary] <=> Acetoacetate [cytosol]

74. t_Calomide
   Calomide [boundary] <=> Calomide [cytosol]

75. t_Cbl
   Cbl [boundary] <=> Cbl [cytosol]

76. t_CysGly
   Cys-Gly [boundary] <=> Cys-Gly [cytosol]

77. t_Glycine
   Glycine [boundary] <=> Glycine [cytosol]

78. t_LProline
   L-Proline [boundary] <=> L-Proline [cytosol]

79. t_Maltohexaose
   Maltohexaose [boundary] <=> Maltohexaose [cytosol]

80. t_Methanol
   Methanol [boundary] <=> Methanol [cytosol]

81. t_NAcetylDglucosamine
   N-Acetyl-D-glucosamine [boundary] <=> N-Acetyl-D-glucosamine [cytosol]

82. t_Putrescine
   Putrescine [boundary] <=> Putrescine [cytosol]

83. t_Riboflavin
   Riboflavin [boundary] <=> Riboflavin [cytosol]

84. t_Sorbitol
   Sorbitol [boundary] <=> Sorbitol [cytosol]

85. t_Spermidine
   Spermidine [boundary] <=> Spermidine [cytosol]

86. t_Sucrose
   Sucrose [boundary] <=> Sucrose [cytosol]

87. t_Thiamin
   Thiamin [boundary] <=> Thiamin [cytosol]

88. t_Thyminose
   Thyminose [boundary] <=> Thyminose [cytosol]

89. t_TRHL
   TRHL [boundary] <=> TRHL [cytosol]

90. t_Uracil
   Uracil [boundary] <=> Uracil [cytosol]

91. t_Uridine
   Uridine [boundary] <=> Uridine [cytosol]

92. t_Mn2+
   Mn2+ [boundary] <=> Mn2+ [cytosol]

93. t_Fumarate
   Fumarate [boundary] <=> Fumarate [cytosol]

94. t_Oxidized glutathione
   Oxidized glutathione [boundary] <=> Oxidized glutathione [cytosol]

95. t_Adenine
   Adenine [boundary] <=> Adenine [cytosol]

96. t_Nicotinamide
   Nicotinamide [boundary] <=> Nicotinamide [cytosol]

97. t_Co2+
   Co2+ [boundary] <=> Co2+ [cytosol]

98. t_D-Glutamate
   D-Glutamate [boundary] <=> D-Glutamate [cytosol]

99. t_Chorismate
   Chorismate [boundary] <=> Chorismate [cytosol]

100. t_Folate
   Folate [boundary] <=> Folate [cytosol]

101. t_N-Acetyl-D-mannosamine
   N-Acetyl-D-mannosamine [boundary] <=> N-Acetyl-D-mannosamine [cytosol]

102. t_Siroheme
   Siroheme [boundary] <=> Siroheme [cytosol]

103. t_Menaquinone 7
   Menaquinone 7 [boundary] <=> Menaquinone 7 [cytosol]

104. NADH dehydrogenase (menaquinone-7 & 4 protons), EC 1.6.5.3
   NADH [cytosol] + 5 H+ [cytosol] + Menaquinone 7 [cytosol] => NAD [cytosol] + mql7 [cytosol] + 4 H+ [extracellularC]

105. NADH dehydrogenase (Menaquinone 7 & 2 protons)
   NADH [cytosol] + 3 H+ [cytosol] + Menaquinone 7 [cytosol] => NAD [cytosol] + mql7 [cytosol] + 2 H+ [extracellularC]

106. t_2-Demethylmenaquinone 8
   2-Demethylmenaquinone 8 [boundary] <=> 2-Demethylmenaquinone 8 [cytosol]

107. NADH dehydrogenase (demethylmenaquinone-8 & 3 protons) (periplasm), EC 1.6.5.3
   NADH [cytosol] + 2-Demethylmenaquinone 8 [cytosol] + H+ [extracellularC] => NAD [cytosol] + 2-Demethylmenaquinol 8 [cytosol]

108. NADH dehydrogenase (demethylmenaquinone-8 & 2.8 protons), EC 1.6.5.3
   NADH [cytosol] + 3.8 H+ [cytosol] + 2-Demethylmenaquinone 8 [cytosol] => NAD [cytosol] + 2-Demethylmenaquinol 8 [cytosol] + 2.8 H+ [extracellularC]

109. t_Menaquinone 8
   Menaquinone 8 [boundary] <=> Menaquinone 8 [cytosol]

110. NADH dehydrogenase (menaquinone-8 & 3 protons) (periplasm), EC 1.6.5.3
   NADH [cytosol] + 4 H+ [cytosol] + Menaquinone 8 [cytosol] => NAD [cytosol] + Menaquinol 8 [cytosol] + 3 H+ [extracellularC]

111. NADH dehydrogenase (menaquinone-8 & 2 protons), EC 1.6.5.3
   NADH [cytosol] + 3 H+ [cytosol] + Menaquinone 8 [cytosol] => NAD [cytosol] + Menaquinol 8 [cytosol] + 2 H+ [extracellularC]

112. t_Ubiquinone-8
   Ubiquinone-8 [boundary] <=> Ubiquinone-8 [cytosol]

113. t_2-Oxobutyrate
   2-Oxobutyrate [boundary] <=> 2-Oxobutyrate [cytosol]

114. t_3MOP
   3MOP [boundary] <=> 3MOP [cytosol]

115. t_ABEE
   ABEE [boundary] <=> ABEE [cytosol]

116. t_Neu5Ac
   Neu5Ac [boundary] <=> Neu5Ac [cytosol]

117. t_Glycerol-3-phosphate
   Glycerol-3-phosphate [boundary] <=> Glycerol-3-phosphate [cytosol]

118. t_H+
   H+ [boundary] <=> H+ [cytosol]

119. t_Nicotinamide ribonucleotide
   Nicotinamide ribonucleotide [boundary] <=> Nicotinamide ribonucleotide [cytosol]

120. t_PAN
   PAN [boundary] <=> PAN [cytosol]

121. t_Pyridoxal phosphate
   Pyridoxal phosphate [boundary] <=> Pyridoxal phosphate [cytosol]

122. t_Zn2+
   Zn2+ [boundary] <=> Zn2+ [cytosol]

123. t_1,2-Diacyl-sn-glycerol dioctadecanoyl
   1,2-Diacyl-sn-glycerol dioctadecanoyl [boundary] <=> 1,2-Diacyl-sn-glycerol dioctadecanoyl [cytosol]

124. t_meso-2,6-Diaminopimelate
   meso-2,6-Diaminopimelate [boundary] <=> meso-2,6-Diaminopimelate [cytosol]

125. t_L-Serine
   L-Serine [boundary] <=> L-Serine [cytosol]

126. t_D-Fructose
   D-Fructose [boundary] <=> D-Fructose [cytosol]

127. t_D-Mannose
   D-Mannose [boundary] <=> D-Mannose [cytosol]

128. t_Starch
   Starch [boundary] <=> Starch [cytosol]

129. t_octanoate
   octanoate [boundary] <=> octanoate [cytosol]

130. t_Amylose
   Amylose [boundary] <=> Amylose [cytosol]

131. t_Isovaleric_acid
   Isovaleric acid [boundary] <=> Isovaleric acid [cytosol]

132. t_H2O2
   H2O2 [boundary] <=> H2O2 [cytosol]

133. NADH dehydrogenase (ubiquinone-8 & 3 protons) (periplasm), EC 1.6.5.3
   NADH [cytosol] + 4 H+ [cytosol] + Ubiquinone-8 [cytosol] => NAD [cytosol] + Ubiquinol-8 [cytosol] + 3 H+ [extracellularC]

134. NADH:ubiquinone oxidoreductase, EC 1.6.5.3, 1.6.99.3
   QH2 [cytosol] => Q [cytosol] + 2 H+ [extracellularC]

135. NADH dehydrogenase (ubiquinone-8 & 4 protons), EC 1.6.5.3
   NADH [cytosol] + 5 H+ [cytosol] + Ubiquinone-8 [cytosol] => NAD [cytosol] + Ubiquinol-8 [cytosol] + 4 H+ [extracellularC]

136. NADH dehydrogenase (methylmenaquinone-7 & 4 protons), EC 1.6.5.3
   NADH [cytosol] + 5 H+ [cytosol] + methylmenaquinone 7 [cytosol] => NAD [cytosol] + methymenaquinol 7 [cytosol] + 4 H+ [extracellularC]

137. NADH dehydrogenase (ubiquinone-8 & 3.5 protons), EC 1.6.5.3
   NADH [cytosol] + 4.5 H+ [cytosol] + Ubiquinone-8 [cytosol] => NAD [cytosol] + Ubiquinol-8 [cytosol] + 3.5 H+ [extracellularC]

138. t_Sulfite
   Sulfite [boundary] <=> Sulfite [cytosol]

Subsystem: Transport